A KEGG organism pathway
Organism: Podospora anserina (Eukaryotes > Fungi > Ascomycetes > Sordariomycetes) (part 5 of 10)
Genes are placed on KEGG's reference pathway by orthology. The organism may not use every step.

## Reaction sequence 70 (genes listed for only part of it)
(8) Coproporphyrin III <=> Fe-coproporphyrin III. Fe-coproporphyrin III + 2 H+ <=> Coproporphyrin III + Fe2+ (R11329, EC 4.99.1.9). Catalysed by protoporphyrin/coproporphyrin ferrochelatase: PODANSg7156.
(9) Fe-coproporphyrin III <=> Heme. Reaction R11522. No gene is listed for this step.

## Reaction sequence 71 (genes listed for only part of it)
(1) AMP <=> IMP. AMP + H2O <=> IMP + Ammonia (R00181, EC 3.5.4.6). Catalysed by AMP deaminase: PODANSg4372.
(2) IMP <=> Inosine. IMP + H2O <=> Inosine + Orthophosphate (R01126, EC 3.1.3.99, 3.1.3.-). Catalysed by IMP and pyridine-specific 5'-nucleotidase: PODANSg040.
(3) From the substrate of step 1: AMP <=> Adenosine. Reaction R00183. No gene is listed for this step.
(4) Adenosine <=> Inosine. Adenosine + H2O <=> Inosine + Ammonia (R01560, EC 3.5.4.4). Catalysed by adenosine deaminase CECR1: PODANSg3094, PODANSg7831.
(5) Inosine <=> Hypoxanthine. Reaction R01863. No gene is listed for this step.
(6) Hypoxanthine <=> Xanthine. Hypoxanthine + NAD+ + H2O <=> Xanthine + NADH + H+ (R01768, EC 1.17.1.4). Catalysed by xanthine dehydrogenase/oxidase: PODANSg6463. Alternatively: Hypoxanthine + Oxygen + H2O <=> Xanthine + Hydrogen peroxide (R01769, EC 1.17.3.2). Catalysed by xanthine dehydrogenase/oxidase: PODANSg6463.
(7) Xanthine <=> Urate. Xanthine + NAD+ + H2O <=> Urate + NADH + H+ (R02103, EC 1.17.1.4). Catalysed by xanthine dehydrogenase/oxidase: PODANSg6463. Alternatively: Xanthine + H2O + Oxygen <=> Urate + Hydrogen peroxide (R02107, EC 1.17.3.2). Catalysed by xanthine dehydrogenase/oxidase: PODANSg6463.

## Reaction sequence 72 (genes listed for only part of it)
(1) L-Tryptophan <=> L-Formylkynurenine. L-Tryptophan + Oxygen <=> L-Formylkynurenine (R00678, EC 1.13.11.52). Catalysed by indoleamine 2,3-dioxygenase: PODANSg2504, PODANSg762, PODANSg7893.
(2) L-Formylkynurenine <=> L-Kynurenine. Reaction R01959. No gene is listed for this step.
(3) L-Kynurenine <=> 3-Hydroxy-L-kynurenine. L-Kynurenine + Oxygen + NADPH + H+ <=> 3-Hydroxy-L-kynurenine + NADP+ + H2O (R01960, EC 1.14.13.9). Catalysed by kynurenine 3-monooxygenase: PODANSg1515.
(4) 3-Hydroxy-L-kynurenine <=> 3-Hydroxyanthranilate. 3-Hydroxy-L-kynurenine + H2O <=> 3-Hydroxyanthranilate + L-Alanine (R02668, EC 3.7.1.3). Catalysed by kynureninase: PODANSg2503, PODANSg5014.
(5) 3-Hydroxyanthranilate <=> 2-Amino-3-carboxymuconate semialdehyde. 3-Hydroxyanthranilate + Oxygen <=> 2-Amino-3-carboxymuconate semialdehyde (R02665, EC 1.13.11.6). Catalysed by 3-hydroxyanthranilate 3,4-dioxygenase: PODANSg09674.
(6) 2-Amino-3-carboxymuconate semialdehyde <=> Quinolinate. Quinolinate + H2O <=> 2-Amino-3-carboxymuconate semialdehyde (R04293). Non-enzymatic.
(7) Quinolinate <=> Nicotinate D-ribonucleotide. Nicotinate D-ribonucleotide + Diphosphate + CO2 <=> Quinolinate + 5-Phospho-alpha-D-ribose 1-diphosphate (R03348, EC 2.4.2.19). Catalysed by nicotinate-nucleotide pyrophosphorylase (carboxylating): PODANSg3931.
(8) Nicotinate D-ribonucleotide <=> Deamino-NAD+. ATP + Nicotinate D-ribonucleotide <=> Diphosphate + Deamino-NAD+ (R03005, EC 2.7.7.1, 2.7.7.18). Catalysed by nicotinamide mononucleotide adenylyltransferase: PODANSg3205; nicotinamide-nucleotide adenylyltransferase: PODANSg3889.
(9) Deamino-NAD+ <=> NAD+. ATP + Deamino-NAD+ + L-Glutamine + H2O <=> AMP + Diphosphate + NAD+ + L-Glutamate (R00257, EC 6.3.5.1). Catalysed by NAD+ synthase (glutamine-hydrolysing): PODANSg8100.

## Reaction sequence 73 (genes listed for only part of it)
(1) L-Tryptophan <=> L-Formylkynurenine. Reaction R00678 (PODANSg2504, PODANSg762, PODANSg7893), as in step 1 of reaction sequence 72.
(2) L-Formylkynurenine <=> L-Kynurenine. Reaction R01959. No gene is listed for this step.
(3) L-Kynurenine <=> 3-Hydroxy-L-kynurenine. Reaction R01960 (PODANSg1515), as in step 3 of reaction sequence 72.
(4) 3-Hydroxy-L-kynurenine <=> 3-Hydroxyanthranilate. Reaction R02668 (PODANSg2503, PODANSg5014), as in step 4 of reaction sequence 72.
(5) 3-Hydroxyanthranilate <=> 2-Amino-3-carboxymuconate semialdehyde. Reaction R02665 (PODANSg09674), as in step 5 of reaction sequence 72.
(6) 2-Amino-3-carboxymuconate semialdehyde <=> 2-Aminomuconate semialdehyde. 2-Amino-3-carboxymuconate semialdehyde <=> 2-Aminomuconate semialdehyde + CO2 (R04323, EC 4.1.1.45). Catalysed by aminocarboxymuconate-semialdehyde decarboxylase: PODANSg09797.
(7) 2-Aminomuconate semialdehyde <=> 2-Aminomuconate. 2-Aminomuconate semialdehyde + NAD+ + H2O <=> 2-Aminomuconate + H+ + NADH (R03889, EC 1.2.1.32). Catalysed by aminomuconate-semialdehyde dehydrogenase: PODANSg09796.

## Reaction sequence 74 (genes listed for only part of it)
(1) Xanthine <=> Urate. Reaction R02103 (PODANSg6463), as in step 7 of reaction sequence 71. Alternatively: Reaction R02107 (PODANSg6463), as in step 7 of reaction sequence 71.
(2) Urate <=> 5-Hydroxyisourate. Urate + Oxygen + H2O <=> 5-Hydroxyisourate + Hydrogen peroxide (R02106, EC 1.7.3.3). Catalysed by urate oxidase: PODANSg5539.
(3) 5-Hydroxyisourate <=> 5-Hydroxy-2-oxo-4-ureido-2,5-dihydro-1H-imidazole-5-carboxylate. 5-Hydroxyisourate + H2O <=> 5-Hydroxy-2-oxo-4-ureido-2,5-dihydro-1H-imidazole-5-carboxylate (R06601, EC 3.5.2.17). Catalysed by 5-hydroxyisourate hydrolase: PODANSg8935.
(4) 5-Hydroxy-2-oxo-4-ureido-2,5-dihydro-1H-imidazole-5-carboxylate <=> (S)-Allantoin. Reaction R06604. No gene is listed for this step.
(5) (S)-Allantoin <=> Allantoate. (S)-Allantoin + H2O <=> Allantoate (R02425, EC 3.5.2.5). Catalysed by allantoinase: PODANSg1804.
(6) Allantoate <=> Urea. Allantoate + H2O <=> (S)-Ureidoglycolate + Urea (R02422, EC 3.5.3.4). Catalysed by allantoicase: PODANSg6728.

## Reaction sequence 75 (genes listed for only part of it)
(1) GTP <=> 2,5-Diamino-6-(5-phospho-D-ribosylamino)pyrimidin-4(3H)-one. GTP + 4 H2O <=> Formate + 2,5-Diamino-6-(5-phospho-D-ribosylamino)pyrimidin-4(3H)-one + 2 Orthophosphate (R00425, EC 3.5.4.25). Catalysed by GTP cyclohydrolase II: PODANSg222.
(2) 2,5-Diamino-6-(5-phospho-D-ribosylamino)pyrimidin-4(3H)-one => 2,5-Diamino-6-(5-phospho-D-ribitylamino)pyrimidin-4(3H)-one. 2,5-Diamino-6-(5-phospho-D-ribosylamino)pyrimidin-4(3H)-one + NADH + H+ <=> 2,5-Diamino-6-(5-phospho-D-ribitylamino)pyrimidin-4(3H)-one + NAD+ (R09375, EC 1.1.1.302). Catalysed by 2,5-diamino-6-(ribosylamino)-4(3H)-pyrimidinone 5'-phosphate reductase: PODANSg7218. Alternatively: 2,5-Diamino-6-(5-phospho-D-ribosylamino)pyrimidin-4(3H)-one + NADPH + H+ <=> 2,5-Diamino-6-(5-phospho-D-ribitylamino)pyrimidin-4(3H)-one + NADP+ (R09376, EC 1.1.1.302). Catalysed by 2,5-diamino-6-(ribosylamino)-4(3H)-pyrimidinone 5'-phosphate reductase: PODANSg7218.
(3) 2,5-Diamino-6-(5-phospho-D-ribitylamino)pyrimidin-4(3H)-one <=> 5-Amino-6-(5'-phospho-D-ribitylamino)uracil. Reaction R09377. No gene is listed for this step.
(4) 5-Amino-6-(5'-phospho-D-ribitylamino)uracil <=> 5-Amino-6-(1-D-ribitylamino)uracil. Reaction R07280. No gene is listed for this step.
(5) New starting compound: D-Ribulose 5-phosphate <=> L-3,4-Dihydroxybutan-2-one 4-phosphate. D-Ribulose 5-phosphate <=> L-3,4-Dihydroxybutan-2-one 4-phosphate + Formate (R07281, EC 4.1.99.12). Catalysed by 3,4-dihydroxy 2-butanone 4-phosphate synthase: PODANSg3176.
(6) 5-Amino-6-(1-D-ribitylamino)uracil + L-3,4-Dihydroxybutan-2-one 4-phosphate <=> 6,7-Dimethyl-8-(D-ribityl)lumazine. 5-Amino-6-(1-D-ribitylamino)uracil + L-3,4-Dihydroxybutan-2-one 4-phosphate <=> 6,7-Dimethyl-8-(D-ribityl)lumazine + 2 H2O + Orthophosphate (R04457, EC 2.5.1.78). Catalysed by 6,7-dimethyl-8-ribityllumazine synthase: PODANSg2132.
(7) 6,7-Dimethyl-8-(D-ribityl)lumazine <=> Riboflavin. 2 6,7-Dimethyl-8-(D-ribityl)lumazine <=> Riboflavin + 5-Amino-6-(1-D-ribitylamino)uracil (R00066, EC 2.5.1.9). Catalysed by riboflavin synthase: PODANSg5680.
(8) Riboflavin <=> FMN. Reaction R00549. No gene is listed for this step.
(9) FMN <=> FAD. ATP + FMN <=> Diphosphate + FAD (R00161, EC 2.7.7.2). Catalysed by FAD synthetase: PODANSg5571.

## Reaction sequence 76 (genes listed for only part of it)
(1) D-Glucose 1-phosphate <=> UDP-glucose. Reaction R00289 (PODANSg10020), as in step 3 of reaction sequence 48.
(2) UDP-glucose <=> UDP-glucuronate. UDP-glucose + H2O + 2 NAD+ <=> UDP-glucuronate + 2 NADH + 2 H+ (R00286, EC 1.1.1.22). Catalysed by UDPglucose 6-dehydrogenase: PODANSg4717.
(3) UDP-glucuronate <=> beta-D-Glucuronoside. Reaction R01383. No gene is listed for this step.
(4) beta-D-Glucuronoside <=> D-Glucuronate. Reaction R01478. No gene is listed for this step.
(5) D-Glucuronate <=> L-Gulonate. L-Gulonate + NADP+ <=> D-Glucuronate + NADPH + H+ (R01481, EC 1.1.1.2). Catalysed by alcohol dehydrogenase (NADP+): PODANSg2904, PODANSg4584, PODANSg515.
(6) L-Gulonate <=> L-Gulono-1,4-lactone. L-Gulono-1,4-lactone + H2O <=> L-Gulonate (R02933, EC 3.1.1.17). Catalysed by gluconolactonase: PODANSg3564.
(7) L-Gulono-1,4-lactone => Ascorbate. L-Gulono-1,4-lactone + Oxygen <=> L-xylo-Hexulonolactone + Hydrogen peroxide (R03184, EC 1.1.3.8). Catalysed by L-gulonolactone oxidase: PODANSg2036. Then: Ascorbate <=> L-xylo-Hexulonolactone (R00647). Non-enzymatic. Alternatively: L-Gulono-1,4-lactone + Oxygen <=> Ascorbate + Hydrogen peroxide (R10053, EC 1.1.3.8). Catalysed by L-gulonolactone oxidase: PODANSg2036.

## Reaction sequence 77
(1) L-Valine <=> 3-Methyl-2-oxobutanoic acid. Reaction R01214 (PODANSg09827, PODANSg2994, PODANSg8851), as in step 5 of reaction sequence 6.
(2) 3-Methyl-2-oxobutanoic acid <=> 2-Dehydropantoate. 5,10-Methylenetetrahydrofolate + 3-Methyl-2-oxobutanoic acid + H2O <=> Tetrahydrofolate + 2-Dehydropantoate (R01226, EC 2.1.2.11). Catalysed by 3-methyl-2-oxobutanoate hydroxymethyltransferase: PODANSg3118.
(3) 2-Dehydropantoate <=> (R)-Pantoate. (R)-Pantoate + NADP+ <=> 2-Dehydropantoate + NADPH + H+ (R02472, EC 1.1.1.169). Catalysed by 2-dehydropantoate 2-reductase: PODANSg893.
(4) New starting compound: L-Aspartate <=> beta-Alanine. L-Aspartate <=> beta-Alanine + CO2 (R00489, EC 4.1.1.15). Catalysed by glutamate decarboxylase: PODANSg1688, PODANSg6789.
(5) (R)-Pantoate + beta-Alanine <=> Pantothenate. ATP + (R)-Pantoate + beta-Alanine <=> AMP + Diphosphate + Pantothenate (R02473, EC 6.3.2.1). Catalysed by pantoate--beta-alanine ligase: PODANSg6117.

## Reaction sequence 78 (genes listed for only part of it)
(1) Propanoyl-CoA <=> Propenoyl-CoA. Reaction R04432 or R12356. No gene is listed for this step.
(2) Propenoyl-CoA <=> 3-Hydroxypropionyl-CoA. 3-Hydroxypropionyl-CoA <=> Propenoyl-CoA + H2O (R03045, EC 4.2.1.17, 4.2.1.-). Catalysed by enoyl-CoA hydratase: PODANSg5423, PODANSg7554; multifunctional beta-oxidation protein: PODANSg3740.
(3) 3-Hydroxypropionyl-CoA <=> 3-Hydroxypropanoate. 3-Hydroxypropanoate + CoA <=> 3-Hydroxypropionyl-CoA + H2O (R03158, EC 3.1.2.4). Catalysed by 3-hydroxyisobutyryl-CoA hydrolase: PODANSg9014.
(4) 3-Hydroxypropanoate <=> 3-Oxopropanoate. 3-Hydroxypropanoate + NAD+ <=> 3-Oxopropanoate + NADH + H+ (R01608, EC 1.1.1.59). Catalysed by 3-hydroxyisobutyrate/3-hydroxypropionate dehydrogenase: PODANS72p054, PODANSg166, PODANSg171.
(5) 3-Oxopropanoate <=> Acetyl-CoA. 3-Oxopropanoate + CoA + NAD+ <=> Acetyl-CoA + CO2 + NADH + H+ (R00705, EC 1.2.1.18, 1.2.1.27). Catalysed by malonate-semialdehyde dehydrogenase (acetylating) / methylmalonate-semialdehyde dehydrogenase: PODANSg10037. Alternatively: 3-Oxopropanoate + CoA + NADP+ <=> Acetyl-CoA + CO2 + NADPH + H+ (R00706, EC 1.2.1.18). Catalysed by malonate-semialdehyde dehydrogenase (acetylating) / methylmalonate-semialdehyde dehydrogenase: PODANSg10037.

## Reaction sequence 79 (genes listed for only part of it)
(1) Glycine + NAD+ <=> ADP-5-ethyl-4-methylthiazole-2-carboxylate. NAD+ + Glycine + [Protein]-L-cysteine <=> ADP-5-ethyl-4-methylthiazole-2-carboxylate + Nicotinamide + [Protein]-dehydroalanine + 3 H2O (R10685, EC 2.4.2.60). Catalysed by cysteine-dependent adenosine diphosphate thiazole synthase: PODANSg1687.
(2) ADP-5-ethyl-4-methylthiazole-2-carboxylate <=> 2-(2-Carboxy-4-methylthiazol-5-yl)ethyl phosphate. Reaction R10711. No gene is listed for this step.
(3) New starting compound: Pyridoxal phosphate <=> 4-Amino-2-methyl-5-(phosphooxymethyl)pyrimidine. Reaction R10686. No gene is listed for this step.
(4) 4-Amino-2-methyl-5-(phosphooxymethyl)pyrimidine <=> 4-Amino-5-hydroxymethyl-2-methylpyrimidine diphosphate. ATP + 4-Amino-2-methyl-5-(phosphooxymethyl)pyrimidine <=> ADP + 4-Amino-5-hydroxymethyl-2-methylpyrimidine diphosphate (R04509, EC 2.7.4.7). Catalysed by hydroxymethylpyrimidine/phosphomethylpyrimidine kinase / thiaminase: PODANSg5541.
(5) 4-Amino-5-hydroxymethyl-2-methylpyrimidine diphosphate + 2-(2-Carboxy-4-methylthiazol-5-yl)ethyl phosphate <=> Thiamin monophosphate. 4-Amino-5-hydroxymethyl-2-methylpyrimidine diphosphate + 2-(2-Carboxy-4-methylthiazol-5-yl)ethyl phosphate <=> Thiamin monophosphate + Diphosphate + CO2 (R10712, EC 2.5.1.3). Catalysed by thiamine-phosphate diphosphorylase / hydroxyethylthiazole kinase: PODANSg4855.
(6) Thiamin monophosphate <=> Thiamine. Thiamin monophosphate + H2O <=> Thiamine + Orthophosphate (R02135, EC 3.1.3.1, 3.1.3.2). Catalysed by alkaline phosphatase: PODANSg5128; acid phosphatase: PODANSg5395, PODANSg6376; low molecular weight phosphotyrosine protein phosphatase: PODANSg9197.
(7) Thiamine <=> Thiamin diphosphate. ATP + Thiamine <=> AMP + Thiamin diphosphate (R00619, EC 2.7.6.2). Catalysed by thiamine pyrophosphokinase: PODANSg270.

## Reaction sequence 80 (genes listed for only part of it)
(1) L-Tyrosine <=> 3-(4-Hydroxyphenyl)pyruvate. Reaction R00734 (PODANSg3610, PODANSg5646, PODANSg463, PODANSg513), as in step 3 of reaction sequence 44.
(2) 3-(4-Hydroxyphenyl)pyruvate <=> Homogentisate. 3-(4-Hydroxyphenyl)pyruvate + Oxygen <=> Homogentisate + CO2 (R02521, EC 1.13.11.27). Catalysed by 4-hydroxyphenylpyruvate dioxygenase: PODANSg6688.
(3) Homogentisate <=> 4-Maleylacetoacetate. Homogentisate + Oxygen <=> 4-Maleylacetoacetate (R02519, EC 1.13.11.5). Catalysed by homogentisate 1,2-dioxygenase: PODANSg100, PODANSg2853.
(4) 4-Maleylacetoacetate <=> 4-Fumarylacetoacetate. Reaction R03181. No gene is listed for this step.
(5) 4-Fumarylacetoacetate <=> Acetoacetate + Fumarate. Acetoacetate + Fumarate <=> 4-Fumarylacetoacetate + H2O (R01364, EC 3.7.1.2). Catalysed by fumarylacetoacetase: PODANSg2765.

## Reaction sequence 81 (genes listed for only part of it)
(1) Pantothenate <=> D-4'-Phosphopantothenate. ATP + Pantothenate <=> ADP + D-4'-Phosphopantothenate (R03018, EC 2.7.1.33). Catalysed by type II pantothenate kinase: PODANSg3917.
(2) D-4'-Phosphopantothenate <=> (R)-4'-Phosphopantothenoyl-L-cysteine. ATP + D-4'-Phosphopantothenate + L-Cysteine <=> AMP + Diphosphate + (R)-4'-Phosphopantothenoyl-L-cysteine (R04230, EC 6.3.2.51). Catalysed by phosphopantothenate---cysteine ligase (ATP): PODANSg4220.
(3) (R)-4'-Phosphopantothenoyl-L-cysteine <=> Pantetheine 4'-phosphate. (R)-4'-Phosphopantothenoyl-L-cysteine <=> Pantetheine 4'-phosphate + CO2 (R03269, EC 4.1.1.36). Catalysed by phosphopantothenoylcysteine decarboxylase: PODANSg9115.
(4) Pantetheine 4'-phosphate <=> Dephospho-CoA. Reaction R03035. No gene is listed for this step.
(5) Dephospho-CoA <=> CoA. ATP + Dephospho-CoA <=> ADP + CoA (R00130, EC 2.7.1.24). Catalysed by dephospho-CoA kinase: PODANSg4919.

## Reaction sequence 82 (genes listed for only part of it)
(1) D-Galacturonate <=> L-Galactonate. L-Galactonate + NADP+ <=> D-Galacturonate + NADPH + H+ (R07676, EC 1.1.1.365, 1.1.1.-). Catalysed by D-galacturonate reductase: PODANSg8697; D-galacturonate reductase: PODANSg077. Alternatively: L-Galactonate + NAD+ <=> D-Galacturonate + NADH + H+ (R10565, EC 1.1.1.-). Catalysed by D-galacturonate reductase: PODANSg8697.
(2) L-Galactonate <=> 2-Dehydro-3-deoxy-L-galactonate. L-Galactonate <=> 2-Dehydro-3-deoxy-L-galactonate + H2O (R10532, EC 4.2.1.146). Catalysed by L-galactonate dehydratase: PODANSg3017.
(3) 2-Dehydro-3-deoxy-L-galactonate <=> L-Glyceraldehyde. 2-Dehydro-3-deoxy-L-galactonate <=> Pyruvate + L-Glyceraldehyde (R10550, EC 4.1.2.54). Catalysed by L-threo-3-deoxy-hexylosonate aldolase: PODANSg8696.
(4) L-Glyceraldehyde <=> Glycerol. Reaction R10563. No gene is listed for this step.

## Reaction sequence 83 (genes listed for only part of it)
(1) GTP <=> (8S)-3',8-Cyclo-7,8-dihydroguanosine 5'-triphosphate. GTP + S-Adenosyl-L-methionine + Reduced acceptor <=> (8S)-3',8-Cyclo-7,8-dihydroguanosine 5'-triphosphate + 5'-Deoxyadenosine + L-Methionine + Acceptor (R09394, EC 4.1.99.22). Catalysed by GTP 3',8-cyclase: PODANSg5081.
(2) (8S)-3',8-Cyclo-7,8-dihydroguanosine 5'-triphosphate <=> Precursor Z. Reaction R11372. No gene is listed for this step.
(3) Precursor Z <=> Molybdopterin. Precursor Z + 2 Thiocarboxy-[sulfur-carrier protein] <=> Molybdopterin + 2 Sulfur-carrier protein (R09395, EC 2.8.1.12). Catalysed by molybdopterin synthase catalytic subunit: PODANSg2008.
(4) Molybdopterin <=> Adenylated molybdopterin. ATP + Molybdopterin <=> Diphosphate + Adenylated molybdopterin (R09726, EC 2.7.7.75). Catalysed by gephyrin: PODANSg7356.
(5) Adenylated molybdopterin <=> Molybdoenzyme molybdenum cofactor. Adenylated molybdopterin + Molybdate <=> Molybdoenzyme molybdenum cofactor + AMP + H2O (R09735, EC 2.10.1.1). Catalysed by gephyrin: PODANSg7356.

## Reaction sequence 84 (genes listed for only part of it)
(1) 1-Phosphatidyl-D-myo-inositol <=> 1-Phosphatidyl-1D-myo-inositol 4-phosphate. ATP + 1-Phosphatidyl-D-myo-inositol <=> ADP + 1-Phosphatidyl-1D-myo-inositol 4-phosphate (R03361, EC 2.7.1.67). Catalysed by phosphatidylinositol 4-kinase A: PODANSg2129; phosphatidylinositol 4-kinase type 2: PODANSg6275; phosphatidylinositol 4-kinase B: PODANSg4805.
(2) 1-Phosphatidyl-1D-myo-inositol 4-phosphate <=> 1-Phosphatidyl-D-myo-inositol 4,5-bisphosphate. ATP + 1-Phosphatidyl-1D-myo-inositol 4-phosphate <=> ADP + 1-Phosphatidyl-D-myo-inositol 4,5-bisphosphate (R03469, EC 2.7.1.68). Catalysed by 1-phosphatidylinositol-4-phosphate 5-kinase: PODANSg1803.
(3) 1-Phosphatidyl-D-myo-inositol 4,5-bisphosphate <=> D-myo-Inositol 1,4,5-trisphosphate. 1-Phosphatidyl-D-myo-inositol 4,5-bisphosphate + H2O <=> D-myo-Inositol 1,4,5-trisphosphate + 1,2-Diacyl-sn-glycerol (R03435, EC 3.1.4.11). Catalysed by phosphatidylinositol phospholipase C, delta: PODANSg8027.
(4) D-myo-Inositol 1,4,5-trisphosphate <=> 1D-myo-Inositol 1,3,4,5-tetrakisphosphate. Reaction R03433. No gene is listed for this step.

## Reaction sequence 85 (genes listed for only part of it)
(1) Betaine <=> N,N-Dimethylglycine. Reaction R13016. No gene is listed for this step.
(2) N,N-Dimethylglycine <=> Sarcosine. Reaction R01564 or R01565 or R13028. No gene is listed for this step.
(3) Sarcosine <=> Glycine. Sarcosine + H2O + Oxygen <=> Glycine + Formaldehyde + Hydrogen peroxide (R00610, EC 1.5.3.1). Catalysed by sarcosine oxidase / L-pipecolate oxidase: PODANSg2955, PODANSg7313.
(4) Glycine <=> L-Serine. Reaction R00945 (PODANSg1739, PODANSg674), as in step 1 of reaction sequence 27.
(5) L-Serine <=> Pyruvate. L-Serine <=> Pyruvate + Ammonia (R00220, EC 4.3.1.17, 4.3.1.19). Catalysed by threonine dehydratase: PODANSg2414; L-serine/L-threonine ammonia-lyase: PODANSg8397.

## Reaction sequence 86 (genes listed for only part of it)
(1) L-Ornithine <=> L-Glutamate 5-semialdehyde. L-Ornithine + 2-Oxoglutarate <=> L-Glutamate 5-semialdehyde + L-Glutamate (R00667, EC 2.6.1.13). Catalysed by ornithine--oxo-acid transaminase: PODANSg5491.
(2) L-Glutamate 5-semialdehyde <=> (S)-1-Pyrroline-5-carboxylate. L-Glutamate 5-semialdehyde <=> (S)-1-Pyrroline-5-carboxylate + H2O (R03314). Non-enzymatic.
(3) (S)-1-Pyrroline-5-carboxylate <=> L-Proline. L-Proline + NAD+ <=> (S)-1-Pyrroline-5-carboxylate + NADH + H+ (R01248, EC 1.5.1.2). Catalysed by pyrroline-5-carboxylate reductase: PODANSg5401. Alternatively: Reaction R01251 (PODANSg5401), as in step 4 of reaction sequence 46.
(4) L-Proline <=> (S)-1-Pyrroline-5-carboxylate. Reaction R01253. No gene is listed for this step.

## Reaction sequence 87 (genes listed for only part of it)
(1) (R)-Mevalonate <=> Mevalonyl-CoA (R13751). Catalysed by mevalonyl-CoA ligase: PODANSg2356.
(2) Mevalonyl-CoA <=> Anhydromevalonyl-CoA. Reaction R13752. No gene is listed for this step.
(3) New starting compound: L-Ornithine <=> N5-Hydroxy-L-ornithine. L-Ornithine + NADH + H+ + Oxygen <=> N5-Hydroxy-L-ornithine + NAD+ + H2O (R10790, EC 1.14.13.196). Catalysed by L-ornithine N5-monooxygenase: PODANSg3445. Alternatively: Reaction R10789 (PODANSg3445), as in step 1 of reaction sequence 60.
(4) Anhydromevalonyl-CoA + N5-Hydroxy-L-ornithine <=> N5-Anhydromevalonyl-N5-hydroxy-L-ornithine. N5-Hydroxy-L-ornithine + Anhydromevalonyl-CoA <=> N5-Anhydromevalonyl-N5-hydroxy-L-ornithine + CoA (R13753, EC 2.3.1.-). Catalysed by N5-hydroxy-L-ornithine N5-transacylase: PODANSg2355.
(5) N5-Anhydromevalonyl-N5-hydroxy-L-ornithine <=> Fusarinine C. 3 N5-Anhydromevalonyl-N5-hydroxy-L-ornithine <=> Fusarinine C (R13754). Catalysed by fusarinine C synthase: PODANSg524.

## Reaction sequence 88 (genes listed for only part of it)
(1) C22970 <=> C22971. C22970 + H2O <=> C22971 + Hexadecanoic acid (R13398, EC 3.-.-.-). Catalysed by GPI inositol-deacylase: PODANSg7399.
(2) C22971 <=> C22963. C22971 + H2O <=> C22963 + Ethanolamine phosphate (R13399, EC 3.1.-.-). Catalysed by ethanolamine phosphate phosphodiesterase: PODANSg5579.
(3) C22963 <=> C22964. C22963 + H2O <=> C22964 + Unsaturated fatty acid (R13394, EC 3.1.1.-). Catalysed by post-GPI attachment to proteins factor 3: PODANSg10091.
(4) C22964 <=> C22965. Reaction R13396. No gene is listed for this step.

## Reaction sequence 89 (genes listed for only part of it)
(1) Putrescine <=> N-Acetylputrescine. Reaction R01156. No gene is listed for this step.
(2) N-Acetylputrescine <=> N4-Acetylaminobutanal. N-Acetylputrescine + H2O + Oxygen <=> N4-Acetylaminobutanal + Ammonia + Hydrogen peroxide (R04025, EC 1.4.3.4). Catalysed by monoamine oxidase: PODANSg2788.
(3) N4-Acetylaminobutanal <=> 4-Acetamidobutanoate. N4-Acetylaminobutanal + NAD+ + H2O <=> 4-Acetamidobutanoate + NADH + H+ (R05050, EC 1.2.1.3). Catalysed by aldehyde dehydrogenase (NAD+): PODANSg3433, PODANSg4863, PODANSg7034.
(4) 4-Acetamidobutanoate <=> 4-Aminobutanoate. Reaction R01987. No gene is listed for this step.

## Reaction sequence 90 (genes listed for only part of it)
(1) Choline <=> Choline phosphate. ATP + Choline <=> ADP + Choline phosphate (R01021, EC 2.7.1.32). Catalysed by choline kinase: PODANSg2017.
(2) Choline phosphate <=> CDP-choline. CTP + Choline phosphate <=> Diphosphate + CDP-choline (R01890, EC 2.7.7.15). Catalysed by choline-phosphate cytidylyltransferase: PODANSg947.
(3) CDP-choline <=> Phosphatidylcholine. Reaction R01321. No gene is listed for this step.

## Reaction sequence 91 (genes listed for only part of it)
(1) UDP-glucose <=> UDP-4-dehydro-6-deoxy-D-glucose. Reaction R00293. No gene is listed for this step.
(2) UDP-4-dehydro-6-deoxy-D-glucose <=> UDP-4-keto-rhamnose (R08704, EC 1.1.1.-, 5.1.3.-). Catalysed by 3,5-epimerase/4-reductase: PODANSg2376.
(3) UDP-4-keto-rhamnose <=> UDP-L-rhamnose. UDP-4-keto-rhamnose + NADPH + H+ <=> UDP-L-rhamnose + NADP+ (R08705, EC 1.1.1.-). Catalysed by 3,5-epimerase/4-reductase: PODANSg2376.

## Further reactions
(25R)-3alpha,7alpha,12alpha-Trihydroxy-5beta-cholestan-26-oyl-CoA <=> (25S)-3alpha,7alpha,12alpha-Trihydroxy-5beta-cholestan-26-oyl-CoA (R08734, EC 5.1.99.4). Catalysed by alpha-methylacyl-CoA racemase: PODANSg8926.
3alpha,7alpha,12alpha-Trihydroxy-5beta-24-oxocholestanoyl-CoA <=> Choloyl-CoA. Propanoyl-CoA + Choloyl-CoA <=> CoA + 3alpha,7alpha,12alpha-Trihydroxy-5beta-24-oxocholestanoyl-CoA (R03719, EC 2.3.1.176). Catalysed by sterol carrier protein 2: PODANSg6465.
(25R)-3alpha,7alpha-Dihydroxy-5beta-cholestanoyl-CoA <=> (25S)-3alpha,7alpha-Dihydroxy-5beta-cholestanoyl-CoA (R08739, EC 5.1.99.4). Catalysed by alpha-methylacyl-CoA racemase: PODANSg8926.
3alpha,7alpha-Dihydroxy-5beta-24-oxocholestanoyl-CoA <=> Chenodeoxycholoyl-CoA. Propanoyl-CoA + Chenodeoxycholoyl-CoA <=> CoA + 3alpha,7alpha-Dihydroxy-5beta-24-oxocholestanoyl-CoA (R04811, EC 2.3.1.176). Catalysed by sterol carrier protein 2: PODANSg6465.
trans-Hex-2-enoyl-CoA <=> Hexanoyl-CoA. trans-Hex-2-enoyl-CoA + NADPH + H+ <=> Hexanoyl-CoA + NADP+ (R06985, EC 1.3.1.38). Catalysed by mitochondrial enoyl-[acyl-carrier protein] reductase / trans-2-enoyl-CoA reductase: PODANSg4501, PODANSg8628.
trans-Oct-2-enoyl-CoA <=> Octanoyl-CoA. Octanoyl-CoA + NADP+ <=> trans-Oct-2-enoyl-CoA + NADPH + H+ (R03776, EC 1.3.1.38). Catalysed by mitochondrial enoyl-[acyl-carrier protein] reductase / trans-2-enoyl-CoA reductase: PODANSg4501, PODANSg8628.
trans-Dec-2-enoyl-CoA <=> Decanoyl-CoA. Decanoyl-CoA + NADP+ <=> trans-Dec-2-enoyl-CoA + NADPH + H+ (R04753, EC 1.3.1.38). Catalysed by mitochondrial enoyl-[acyl-carrier protein] reductase / trans-2-enoyl-CoA reductase: PODANSg4501, PODANSg8628.
2-trans-Dodecenoyl-CoA <=> Lauroyl-CoA. Lauroyl-CoA + NADP+ <=> 2-trans-Dodecenoyl-CoA + NADPH + H+ (R03856, EC 1.3.1.38). Catalysed by mitochondrial enoyl-[acyl-carrier protein] reductase / trans-2-enoyl-CoA reductase: PODANSg4501, PODANSg8628.
trans-Tetradec-2-enoyl-CoA <=> Tetradecanoyl-CoA. Tetradecanoyl-CoA + NADP+ <=> trans-Tetradec-2-enoyl-CoA + NADPH + H+ (R03989, EC 1.3.1.38). Catalysed by mitochondrial enoyl-[acyl-carrier protein] reductase / trans-2-enoyl-CoA reductase: PODANSg4501, PODANSg8628.
trans-Hexadec-2-enoyl-CoA <=> Palmitoyl-CoA. Palmitoyl-CoA + NADP+ <=> trans-Hexadec-2-enoyl-CoA + NADPH + H+ (R01278, EC 1.3.1.38). Catalysed by mitochondrial enoyl-[acyl-carrier protein] reductase / trans-2-enoyl-CoA reductase: PODANSg4501, PODANSg8628.
Cycloartenol <=> 24-Methylidenecycloartanol. Cycloartenol + S-Adenosyl-L-methionine <=> 24-Methylidenecycloartanol + S-Adenosyl-L-homocysteine (R07481, EC 2.1.1.41). Catalysed by sterol 24-C-methyltransferase: PODANSg3800, PODANSg4053, PODANSg4704.
Obtusifoliol <=> 4alpha-Methyl-5alpha-ergosta-8,14,24(28)-trien-3beta-ol. Obtusifoliol + 3 [Reduced NADPH---hemoprotein reductase] + 3 Oxygen <=> 4alpha-Methyl-5alpha-ergosta-8,14,24(28)-trien-3beta-ol + Formate + 3 [Oxidized NADPH---hemoprotein reductase] + 4 H2O (R05731, EC 1.14.14.154). Catalysed by sterol 14alpha-demethylase: PODANSg09698.
4alpha-Methyl-5alpha-ergosta-8,14,24(28)-trien-3beta-ol <=> 4alpha-Methylfecosterol. 4alpha-Methyl-5alpha-ergosta-8,14,24(28)-trien-3beta-ol + NADPH + H+ <=> 4alpha-Methylfecosterol + NADP+ (R07483, EC 1.3.1.70). Catalysed by Delta14-sterol reductase: PODANSg4732.
Delta7-Avenasterol <=> 5-Dehydroavenasterol. Delta7-Avenasterol + 2 Ferrocytochrome b5 + Oxygen + 2 H+ <=> 5-Dehydroavenasterol + 2 Ferricytochrome b5 + 2 H2O (R07486, EC 1.14.19.20). Catalysed by Delta7-sterol 5-desaturase: PODANSg5469.
Isofucosterol <=> beta-Sitosterol. Isofucosterol + NADPH + H+ <=> beta-Sitosterol + NADP+ (R07488, EC 1.3.1.-). Catalysed by Delta24-sterol reductase: PODANSg2962.
24-Methylenecholesterol <=> Campesterol. 24-Methylenecholesterol + NADPH + H+ <=> Campesterol + NADP+ (R07493, EC 1.3.1.-). Catalysed by Delta24-sterol reductase: PODANSg2962.
3-Oxopropanoate <=> 3-Hydroxypropanoate. 3-Hydroxypropanoate + NADP+ <=> 3-Oxopropanoate + NADPH + H+ (R09289, EC 1.1.1.-). Catalysed by 3-hydroxy acid dehydrogenase / malonic semialdehyde reductase: PODANSg7316.
(3S)-Citramalyl-CoA <=> Acetyl-CoA + Pyruvate (R00237, EC 4.1.3.25). Catalysed by (S)-citramalyl-CoA lyase: PODANSg2087.
3-Oxo-OPC8-CoA <=> OPC6-CoA. OPC6-CoA + Acetyl-CoA <=> CoA + 3-Oxo-OPC8-CoA (R07891, EC 2.3.1.16). Catalysed by acetyl-CoA acyltransferase 1: PODANSg2826, PODANSg2917, PODANSg323.
3-Oxo-OPC6-CoA <=> OPC4-CoA. OPC4-CoA + Acetyl-CoA <=> CoA + 3-Oxo-OPC6-CoA (R07895, EC 2.3.1.16). Catalysed by acetyl-CoA acyltransferase 1: PODANSg2826, PODANSg2917, PODANSg323.
3-Oxo-OPC4-CoA <=> (+)-7-Isojasmonic acid CoA. (+)-7-Isojasmonic acid CoA + Acetyl-CoA <=> CoA + 3-Oxo-OPC4-CoA (R07899, EC 2.3.1.16). Catalysed by acetyl-CoA acyltransferase 1: PODANSg2826, PODANSg2917, PODANSg323.
L-Phenylalanine <=> trans-Cinnamate. L-Phenylalanine <=> trans-Cinnamate + Ammonia (R00697, EC 4.3.1.24). Catalysed by phenylalanine ammonia-lyase: PODANSg1143.
4-Coumarate <=> p-Coumaroyl-CoA. ATP + 4-Coumarate + CoA <=> AMP + Diphosphate + p-Coumaroyl-CoA (R01616, EC 6.2.1.12). Catalysed by 4-coumarate--CoA ligase: PODANSg7689, PODANSg7985.
Pyruvate <=> Phosphoenolpyruvate. ATP + Pyruvate + H2O <=> AMP + Phosphoenolpyruvate + Orthophosphate (R00199, EC 2.7.9.2). Catalysed by pyruvate, water dikinase: PODANSg867.
Pyruvate <=> Oxaloacetate. ATP + Pyruvate + HCO3- <=> ADP + Orthophosphate + Oxaloacetate (R00344, EC 6.4.1.1). Catalysed by pyruvate carboxylase: PODANSg10109.
Citrate <=> Acetyl-CoA. ATP + Citrate + CoA <=> ADP + Orthophosphate + Acetyl-CoA + Oxaloacetate (R00352, EC 2.3.3.8). Catalysed by ATP citrate (pro-S)-lyase: PODANSg6774, PODANSg6775.

Name of this pathway: Metabolic pathways - Podospora anserina
KEGG pathway pan01100
